Lactobacillus paracasei subsp. tolerans Lpl7 (Tjmoutinho/Lactobacillus): Glyoxylate and dicarboxylate metabolism
Organism: Lacticaseibacillus paracasei subsp. tolerans Lpl7
7 reactions and 11 genes.
The model file names no subsystems; reactions are grouped by the subsystem or pathway that their identifiers have in BiGG, VMH, KEGG or MetaCyc, so a group may be only a fragment of its pathway.

1. glycine synthase, EC 1.4.4.2, 1.8.1.4, 2.1.2.10
   NAD + Glycine + Tetrahydrofolate <-> NADH + CO2 + NH3 + 5-10-Methylenetetrahydrofolate  (cytosol)
   Genes: 1256230_._3_._peg_._463

2. 4-hydroxy-2-oxoglutarate glyoxylate-lyase (pyruvate-forming), EC 4.1.3.16, 4.1.3.42
   4-Hydroxy-2-oxoglutarate <-> Pyruvate + Glyoxalate  (cytosol)
   Genes: ((1256230_._3_._peg_._1851 or 1256230_._3_._peg_._2667 or 1256230_._3_._peg_._2703 or 1256230_._3_._peg_._2863 or 1256230_._3_._peg_._2864) and (1256230_._3_._peg_._2667 or 1256230_._3_._peg_._2703)) or (1256230_._3_._peg_._2667 or 1256230_._3_._peg_._2703)

3. Glycolate:NADP+ oxidoreductase, EC 1.1.1.26, 1.1.1.79
   NADP + Glycolate <-> NADPH + Glyoxalate + H+  (cytosol)
   Genes: 1256230_._3_._peg_._2879 and 1256230_._3_._peg_._2879

4. Glycolate:NAD+ oxidoreductase, EC 1.1.1.26, 1.1.1.29, 1.1.99.14
   NAD + Glycolate <-> NADH + Glyoxalate + H+  (cytosol)
   Genes: (1256230_._3_._peg_._2879 and 1256230_._3_._peg_._2879) or 1256230_._3_._peg_._2879

5. 2-Phosphoglycolate phosphohydrolase, EC 3.1.3.18
   H2O + 2-Phosphoglycolate -> Phosphate + Glycolate  (cytosol)
   Genes: 1256230_._3_._peg_._1525

6. hydroxypyruvate carboxy-lyase (glycolaldehyde-forming), EC 4.1.1.40
   H+ + Hydroxypyruvate <-> CO2 + Glycolaldehyde  (cytosol)
   Genes: 1256230_._3_._peg_._587 or 1256230_._3_._peg_._588

7. glycolaldehyde:NAD+ oxidoreductase, EC 1.2.1.21
   H2O + NAD + Glycolaldehyde -> NADH + 2 H+ + Glycolate  (cytosol)
   Genes: 1256230_._3_._peg_._1027